One subsystem of filtered-Reactions.tbl (DriesClose/Validation-PaRMMoSaHN), a genome-scale metabolic model of an organism or community that the file does not name: 8 reactions and 5 genes.

- H+ + NADH + Glycerone-phosphate → NAD + Glycerol-3-phosphate in the cytosol. sn-Glycerol-3-phosphate:NAD+ 2-oxidoreductase (EC 1.1.1.8), encoded by NOEMGP_02185.
- H+ + NADPH + Glycerone-phosphate → NADP + Glycerol-3-phosphate in the cytosol. sn-Glycerol-3-phosphate:NADP+ 2-oxidoreductase (EC 1.1.1.94), encoded by NOEMGP_02185.
- ATP + Glucose-1-phosphate ⇌ PPi + ADPglucose in the cytosol. ATP:alpha-D-glucose-1-phosphate adenylyltransferase (EC 2.7.7.27), encoded by NOEMGP_12835 or NOEMGP_12840.
- Glucose-1-phosphate ⇌ D-glucose-6-phosphate in the cytosol. alpha-D-Glucose 1-phosphate 1,6-phosphomutase (EC 5.4.2.2, 2.7.5.1), encoded by NOEMGP_11010.
- Ribose 1-phosphate ⇌ ribose-5-phosphate in the cytosol. D-Ribose 1,5-phosphomutase (EC 5.4.2.7, 2.7.5.6), encoded by NOEMGP_05600 or NOEMGP_11010.
- alpha-D-Hexose 1-phosphate ⇌ alpha-D-Hexose 6-phosphate in the cytosol. alpha-D-Hexose 1-phosphate 1,6-phosphomutase (EC 5.4.2.2, 2.7.5.1), encoded by NOEMGP_11010.
- Glucose-1-phosphate ⇌ beta-D-Glucose 6-phosphate in the cytosol. alpha-D-glucose 1,6-phosphomutase (EC 5.4.2.2, 2.7.5.1), encoded by NOEMGP_11010.
- Ribose 1-phosphate ⇌ alpha-D-Ribose 5-phosphate in the cytosol. D-Ribose 1,5-phosphomutase (EC 5.4.2.7, 2.7.5.6), encoded by NOEMGP_05600 or NOEMGP_11010.

Genes: NOEMGP_02185, NOEMGP_12835, NOEMGP_12840, NOEMGP_11010, NOEMGP_05600

Subsystem: glucosylglycerol biosynthesis